One subsystem of Path2Models BMID000000141804, a genome-scale metabolic model of Sulfurimonas autotrophica (strain ATCC BAA-671 / DSM 16294 / JCM 11897 / OK10): 4 reactions and 3 genes.
The model assigns no subsystems; reactions are grouped by the KEGG pathway of their KEGG reaction, so a group may be only a fragment of its pathway. Arrows are two-way because the pipeline did not curate directions.

1. D-glyceraldehyde-3-phosphate aldose-ketose-isomerase, EC 5.3.1.1
   glycerone phosphate <-> D-glyceraldehyde 3-phosphate  (intracellular)
   Genes: Saut_0533 or MetaCyc_GH0V_544_MONOMER

2. 1D-myo-Inositol 1-phosphate phosphohydrolase, EC 3.1.3.25
   H2O + 1D-myo-inositol 1-phosphate(2-) <-> myo-inositol + phosphate  (intracellular)
   Genes: MetaCyc_GH0V_883_MONOMER

3. 1D-myo-Inositol 3-phosphate phosphohydrolase, EC 3.1.3.25
   H2O + 1D-myo-inositol 3-phosphate(2-) <-> myo-inositol + phosphate  (intracellular)
   Genes: MetaCyc_GH0V_883_MONOMER

4. 1D-myo-inositol-3-phosphate lyase (isomerizing), EC 5.5.1.4
   beta-D-glucose 6-phosphate(2-) <-> 1D-myo-inositol 3-phosphate(2-)  (intracellular)

Subsystem: Inositol phosphate metabolism